Cardiolipin Biosynthesis CL(12:0/a-21:0/22:0/24:0) (SMP0192581)

Organism: Homo sapiens
Category: Metabolite Pathway / Metabolic

Summary
Cardiolipin (CL) is an important component of the inner mitochondrial membrane where it constitutes about 20% of the total lipid composition. It is essential for the optimal function of numerous enzymes that are involved in mitochondrial energy metabolism (Wikipedia). Cardiolipin biosynthesis occurs mainly in the mitochondria, but there also exists an alternative synthesis route for CDP-diacylglycerol that takes place in the endoplasmic reticulum. This second route may supplement this pathway. All membrane-localized enzymes are coloured dark green in the image. First, dihydroxyacetone phosphate (or glycerone phosphate) from glycolysis is used by the cytosolic enzyme glycerol-3-phosphate dehydrogenase [NAD(+)] to synthesize sn-glycerol 3-phosphate. Second, the mitochondrial outer membrane enzyme glycerol-3-phosphate acyltransferase esterifies an acyl-group to the sn-1 position of sn-glycerol 3-phosphate to form 1-acyl-sn-glycerol 3-phosphate (lysophosphatidic acid or LPA). Third, the enzyme 1-acyl-sn-glycerol-3-phosphate acyltransferase converts LPA into phosphatidic acid (PA or 1,2-diacyl-sn-glycerol 3-phosphate) by esterifying an acyl-group to the sn-2 position of the glycerol backbone. PA is then transferred to the inner mitochondrial membrane to continue cardiolipin synthesis. Fourth, magnesium-dependent phosphatidate cytidylyltransferase catalyzes the conversion of PA into CDP-diacylglycerol. Fifth, CDP-diacylglycerol--glycerol-3-phosphate 3-phosphatidyltransferase synthesizes phosphatidylglycerophosphate (PGP). Sixth, phosphatidylglycerophosphatase and protein-tyrosine phosphatase dephosphorylates PGP to form phosphatidylglycerol (PG). Last, cardiolipin synthase catalyzes the synthesis of cardiolipin by transferring a phosphatidyl group from a second CDP-diacylglycerol to PG. It requires a divalent metal cation cofactor.

Proteins
Glycerol-3-phosphate dehydrogenase [NAD(+)], cytoplasmic (GPD1, P21695); 1-Acyl-sn-glycerol-3-phosphate acyltransferase epsilon (AGPAT5, Q9NUQ2); Phosphatidate cytidylyltransferase 2 (CDS2, O95674); CDP-diacylglycerol--glycerol-3-phosphate 3-phosphatidyltransferase, mitochondrial (PGS1, Q32NB8); Phosphatidylglycerophosphatase and protein-tyrosine phosphatase 1 (PTPMT1, Q8WUK0); Cardiolipin synthase (CRLS1, Q9UJA2); Glycerol-3-phosphate acyltransferase

Genes in the diagram
GPAM

Metabolites
Anteisoheneicosanoyl-CoA; CDP-DG(22:0/24:0); Coenzyme A; Cytidine monophosphate; Cytidine triphosphate; Dihydroxyacetone phosphate; Glycerol 3-phosphate; Hydrogen Ion; Lauroyl-CoA; LysoPA(12:0/0:0); NAD; NADH; PG(16:0/16:0); Phosphate; Pyrophosphate; Water

Reactions among these elements
1. Dihydroxyacetone phosphate + NADH => Glycerol 3-phosphate + NAD; enzyme: Glycerol-3-phosphate dehydrogenase [NAD(+)], cytoplasmic (GPD1)
2. Lauroyl-CoA + Glycerol 3-phosphate => Coenzyme A + LysoPA(12:0/0:0); enzyme: Glycerol-3-phosphate acyltransferase (GPAM), glycerol-3-phosphate acyltransferase

References
PMID 16678169, PMID 21173190, PMID 22409430, PMID 18238778, PMID 16460752, PMID 24549054, PMID 7772607, PMID 14702039, PMID 17974005